2016_06_23_gapped_meoh_producing (austinmprince/SystemsBio): genome-scale metabolic model of an organism or community that the file does not name
File 2016_06_23_gapped_meoh_producing.xml in the GitHub repository austinmprince/SystemsBio.

The model has 691 reactions, 712 metabolites and 539 genes. Metabolites by compartment: cytosol 658, extracellular 54.

Subsystems (reactions, genes):
- Exchange: 57, 0
- Transport: 45, 71
- Reactions with no subsystem: 37, 27
- Glycerolipid and Glycerophospholipid Metabolism (Bacteria): 30, 5
- Coenzyme B12 Biosynthesis: 28, 20
- Protein Degradation: 19, 2
- Purine Conversions: 19, 8
- Pyrimidine Conversions: 18, 9
- Coenzyme B Biosynthesis: 17, 4
- Archaeal Lipids: 16, 12
- Tetrahydromethanopterin Biosynthesis: 16, 7
- Biotin Biosynthesis: 15, 6
- Branched Chain Amino Acid Biosynthesis: 14, 10
- Coenzyme A Biosynthesis: 14, 9
- Amino Acid Biosynthesis: 14, 11
- Methanogenesis: 14, 100
- De Novo Purine Biosynthesis: 13, 13
- Fatty Acid Biosynthesis: 13, 1
- Archaellin Synthesis: 13, 14
- Glycolysis and Gluconeogenesis: 12, 12
- Histidine Biosynthesis: 11, 13
- Methionine Biosynthesis: 10, 7
- Chorismate Synthesis: 10, 8
- Heme and Siroheme Biosynthesis: 10, 11
- Teichoic and Lipoteichoic Acids Biosynthesis: 10, 1
- Unsaturated Fatty Acid Biosynthesis: 10, 1
- Arginine Biosynthesis: 9, 8
- NAD/NADP Cofactor Biosynthesis: 9, 6
- Tryptophan Synthesis: 9, 7
- Coenzyme F420 Biosynthesis: 9, 7
- Methylglyoxal Metabolism: 9, 3
- Folate Biosynthesis: 8, 5
- Riboflavin, FMN, and FAD Metabolism: 8, 4
- Lysine Biosynthesis DAP Pathway: 8, 7
- Isoprenoid Biosynthesis: 8, 7
- Peptidoglycan Biosynthesis: 7, 4
- De Novo Pyrimidine Synthesis: 7, 11
- Menaquinone and Phylloquinone Biosynthesis: 7, 0
- Methanofuran Biosynthesis: 7, 6
- Pentose Phosphate Pathway: 6, 6
- Thiamin Biosynthesis: 6, 4
- Selenocysteine metabolism: 6, 4
- Coenzyme M Biosynthesis: 5, 5
- Coenzyme F430 Biosynthesis: 5, 0
- Ribonucleotide Reduction: 4, 1
- Threonine and Homoserine Biosynthesis: 4, 3
- Methionine Salvage: 4, 4
- TCA Cycle: 4, 9
- Glycine and Serine Utilization: 4, 5
- Arginine and Ornithine Degradation: 4, 2
- Polyprenyl Diphosphate Biosynthesis: 4, 1
- Serine Biosynthesis: 3, 5
- Polyamine Metabolism: 3, 2
- Glutamine/Glutamate/Aspartate/Asparagine Biosynthesis: 3, 5
- Acetoin, Butanediol Metabolism: 3, 3
- Protein Acetylation and Deacetylation in Bacteria: 3, 1
- Sialic Acid Metabolism: 3, 3
- Ubiquionine Biosynthesis: 3, 2
- Threonine Degradation: 3, 1
- N-Linked Glycosylation in Bacteria: 2, 1
- Phenylalanine and Tyrosine Branches from Chorismate: 2, 3
- Branched Chain Amino Acid Degradation Regulons: 2, 2
- tRNA Modification (Bacteria): 2, 3
- Pyruvate Metabolism II: Acetyl-CoA, Acetogenesis from Pyruvate: 2, 2
- Sucrose Metabolism: 2, 2
- cAMP Signaling in Bacteria: 2, 3
- dTDP-Rhamnose Synthesis: 2, 2
- Glycine Biosynthesis: 2, 1
- KDO2-Lipid A Biosynthesis: 2, 2
- Glutathione Biosynthesis: 2, 2
- Glycolysis: 2, 1
- Glycolate, Glyoxylate Interconversions: 2, 0
- Purine conversions: 2, 1
- Protocatechuate branch of beta-ketoadipate pathway: 1, 2
- Glyoxylate Bypass: 1, 1
- Lysine Degradation: 1, 1
- Selenocysteine Metabolism: 1, 1
- Creatine and Creatinine Degradation: 1, 1
- Ribosome LSU (Bacteria): 1, 18
- Formaldehyde Assimilation: Ribulose Monophosphate Pathway: 1, 1
- DNA-Replication: 1, 7
- Alanine Biosynthesis: 1, 1
- Valine, Leucine, and Isoleucine Biosynthesis: 1, 1
- Pyridoxin(Vitamin B6) Biosynthesis: 1, 2
- rRNA Modification (Bacteria): 1, 1
- Glycine Reductase, Sarcosine Reductase, and Betaine Reductase: 1, 2
- Nitrogen Fixation: 1, 6
- Methionine Degradation: 1, 2
- Pyruvate Alanine Serine Interconversions: 1, 1
- Sphingolipid Biosynthesis: 1, 1
- Pyruvate:Ferredoxin Oxidoreductase: 1, 6
- Teichuronic Acid Biosynthesis: 1, 1
- tRNA Aminoacylation: 1, 1
- L-Fucose Utilization: 1, 1
- HMG CoA Synthesis: 1, 1
- Methionine Biosynthesis/Degradation: 1, 1
- Branched Chain Amino Acid Synthesis: 1, 2
- Theronine and Homoserine Biosynthesis: 1, 3
- Glycogen Metabolism: 1, 1
- Thioredoxin-disulfide Reductase: 1, 1
- Peptide Methionine Sufoxide Reductase: 1, 1
- Lysine Biosynthesis: 1, 1
- Mannose Metabolism: 1, 2
- Succinate Dehydrogenase: 1, 2
- Coenzyme B12 Synthesis: 1, 1
- HPr Catabolite Repression System: 1, 1
- Polyamine Metabnolism: 1, 1
- Non-Growth Associated Maintenance: 1, 0
- Hydroxyaromatic Decarboxylase Family: 1, 2
- Pyridoxin Biosynthesis: 1, 1
- Glutathione: Biosynthesis and gamma-Glutamyl Cycle: 1, 0
- Phenylalanine Synthesis: 1, 0
- CO2 Uptake, Carboxysome: 1, 2
- LOS Core Oligosaccharide Biosynthesis: 1, 3
- Inorganic Sulfur Assimilation: 1, 0
- Glutathione: Redox Cycle: 1, 1
- LOS core oligosaccharide biosynthesis: 1, 1
- Triacylglycerol Metabolism: 1, 1
- Pyruvate Metabolism I: Anaplerotic Reactions, PEP: 1, 2
- Formate Hydrogenase: 1, 1
- Sulfur Assimilation: 1, 1
- Serine-Glyoxylate Cycle: 1, 0
- Exchange and demand reactions: 1, 0

Biomass reaction GramNegativeBiomass auto biomass: 0.246697 L-Arginine [cytosol] + 0.00309647 CoA [cytosol] + 0.127801 L-Methionine [cytosol] + 168.416 H2O [cytosol] + 0.427934 L-Alanine [cytosol] + 0.211073 L-Threonine [cytosol] + 0.00309647 NADP [cytosol] + 0.00309647 Mg [cytosol] + 0.00309647 NAD [cytosol] + 0.00309647 Riboflavin [cytosol] + 168.416 ATP [cytosol] + 0.200831 L-Aspartate [cytosol] + 0.50987 Glycine [cytosol] + 0.285438 L-Lysine [cytosol] + 0.179456 L-Serine [cytosol] + 0.00309647 Siroheme [cytosol] + 0.00309647 Fe2+ [cytosol] + 0.0841036 CTP [cytosol] + 0.135407 GTP [cytosol] + 0.00309647 Putrescine [cytosol] + 0.00309647 Spermidine [cytosol] + 0.219088 L-Glutamate [cytosol] + 0.219088 L-Glutamine [cytosol] + 0.0214393 dATP [cytosol] + 0.0761465 L-Cysteine [cytosol] + 0.0214393 TTP [cytosol] + 0.375389 L-Leucine [cytosol] + 0.00309647 K+ [cytosol] + 0.00309647 S-Adenosyl-L-methionine [cytosol] + Protein biosynthesis [cytosol] + 0.0908319 UTP [cytosol] + 0.120677 L-Tyrosine [cytosol] + DNA replication [cytosol] + 0.00309647 Co2+ [cytosol] + 0.200831 L-Asparagine [cytosol] + 0.0030965 H4MPT [cytosol] + 0.0030965 CoM [cytosol] + 0.00309647 FAD [cytosol] + 0.0472019 L-Tryptophan [cytosol] + 0.0106076 dCTP [cytosol] + 0.00309647 Pyridoxal phosphate [cytosol] + 0.184355 L-Proline [cytosol] + 0.00309647 TPP [cytosol] + 0.0030965 HTP [cytosol] + 0.0030965 Methanofuran [cytosol] + RNA transcription [cytosol] + 0.0030965 Coenzyme F420 [cytosol] + 0.241799 L-Isoleucine [cytosol] + 0.154519 L-Phenylalanine [cytosol] + 0.0106076 dGTP [cytosol] + 0.0792636 L-Histidine [cytosol] + 0.00309647 Cl- [cytosol] + 0.352233 L-Valine [cytosol] + 0.00309647 fe3 [cytosol] + 0.00309647 GSH [cytosol] + 0.00309647 Ca2+ [cytosol] + 0.00309647 Calomide [cytosol] + 0.00309647 ACP [cytosol] + 0.0030965 Factor F430 [cytosol] + 0.0030965 Coenzyme_F420-3[c0] [cytosol] + 0.0030965 Molybdenum [cytosol] + 0.0030965 Archaellin[e0] [extracellular] + 0.0030965 Selenoprotein [cytosol] + 0.0030965 Saturated_CDP-archaeol[c0] [cytosol] + 0.0030965 Saturated_Archaetidylserine[c0] [cytosol] => 168.416 H+ [cytosol] + 168.416 Phosphate [cytosol] + 168.416 ADP [cytosol] + 0.484612 PPi [cytosol] + 0.00309647 Dimethylbenzimidazole [cytosol] + 0.00309647 apo-ACP [cytosol] + Biomass [cytosol] + 0.00309647 Cobinamide [cytosol]